One subsystem of Path2Models BMID000000140576, a genome-scale metabolic model of Salmonella typhimurium (strain ATCC 68169 / UK-1): 4 reactions and 4 genes.
The model assigns no subsystems; reactions are grouped by the KEGG pathway of their KEGG reaction, so a group may be only a fragment of its pathway. Arrows are two-way because the pipeline did not curate directions.

reaction | equation | compartment | EC | gene rule | PMID
1-hydroxymethylnaphthalene:NAD+ oxidoreductase | H(+) + NADH(2-) + 1-naphthaldehyde <-> (1-naphthyl)methanol + NAD(+) | intracellular | 1.1.1.1 | STMUK_1536 or STMUK_1596 or STMUK_1722 | -
(2-naphthyl)methanol:NAD+ oxidoreductase | H(+) + NADH(2-) + 2-naphthaldehyde <-> (2-naphthyl)methanol + NAD(+) | intracellular | 1.1.1.1, 1.1.1.90 | STMUK_1536 or STMUK_1596 or STMUK_1722 | -
salicylate,NADH:oxygen oxidoreductase (1-hydroxylating, decarboxylating) | 2 H(+) + NADH(2-) + salicylate + dioxygen <-> CO(2) + catechol + H2O + NAD(+) | intracellular | 1.14.13.1 | MetaCyc_GH9O_839_MONOMER | -
salicylate,NADH:oxygen oxidoreductase (1-hydroxylating,decarboxylating) | 2 H(+) + NADH(2-) + dioxygen + 4-methylsalicylate <-> CO(2) + H2O + NAD(+) + 4-methylcatechol | intracellular | 1.14.13.1 | MetaCyc_GH9O_839_MONOMER | -

Subsystem: Naphthalene degradation